Pentose and glucuronate interconversions in Streptococcus pneumoniae (strain 70585)
Subsystem of Path2Models BMID000000140892, a genome-scale metabolic model of Streptococcus pneumoniae (strain 70585). It holds 14 reactions and 18 genes.
The model assigns no subsystems; reactions are grouped by the KEGG pathway of their KEGG reaction, so a group may be only a fragment of its pathway. Arrows are two-way because the pipeline did not curate directions.

1. D-Ribulose-5-phosphate 3-epimerase, EC 5.1.3.1
   D-xylulose 5-phosphate(2-) <=> D-ribulose 5-phosphate(2-)  (intracellular)
   Genes: SP70585_2054 or MetaCyc_GH4U_2011_MONOMER

2. D-Ribitol-5-phosphate:NAD+ 2-oxidoreductase, EC 1.1.1.137
   H(+) + NADH(2-) + D-ribulose 5-phosphate(2-) <=> D-ribitol 5-phosphate(2-) + NAD(+)  (intracellular)
   Genes: SP70585_1333

3. D-Ribitol-5-phosphate:NADP+ 2-oxidoreductase, EC 1.1.1.137
   H(+) + D-ribulose 5-phosphate(2-) + NADPH <=> D-ribitol 5-phosphate(2-) + NADP(+)  (intracellular)
   Genes: SP70585_1333

4. UDP-glucose:NAD+ 6-oxidoreductase, EC 1.1.1.22
   H2O + UDP-D-glucose(2-) + 2 NAD(+) <=> 3 H(+) + 2 NADH(2-) + UDP-alpha-D-glucuronate(3-)  (intracellular)
   Genes: SP70585_0425 or MetaCyc_GH4U_420_MONOMER

5. 3-dehydro-L-gulonate-6-phosphate carboxy-lyase, EC 4.1.1.85
   H(+) + 3-dehydro-L-gulonate 6-phosphate <=> L-xylulose 5-phosphate(2-) + CO(2)  (intracellular)
   Genes: SP70585_2121 or MetaCyc_GH4U_2078_MONOMER

6. L-ribulose-5-phosphate 3-epimerase, EC 5.-.-.-, 5.1.3.1, 5.1.3.22
   L-xylulose 5-phosphate(2-) <=> L-ribulose 5-phosphate(2-)  (intracellular)
   Genes: SP70585_2120 or MetaCyc_GH4U_2077_MONOMER

7. L-ribulose-5-phosphate 4-epimerase, EC 5.1.3.4
   D-xylulose 5-phosphate(2-) <=> L-ribulose 5-phosphate(2-)  (intracellular)
   Genes: SP70585_2119 or MetaCyc_GH4U_2076_MONOMER

8. beta-D-glucuronoside glucuronosohydrolase, EC 3.2.1.31
   acceptor beta-D-glucuronoside + H2O <=> D-glucopyranuronate + a primary alcohol  (intracellular)
   Genes: SP70585_2241

9. D-glucuronate aldose-ketose-isomerase, EC 5.3.1.12
   D-glucopyranuronate <=> D-fructuronate  (intracellular)
   Genes: SP70585_2238

10. UTP:alpha-D-glucose-1-phosphate uridylyltransferase, EC 2.7.7.9
   H(+) + diphosphate(3-) + UDP-D-glucose(2-) <=> H(+) + UTP (3-) + alpha-D-glucose 1-phosphate(2-)  (intracellular)
   Genes: SP70585_2198 or MetaCyc_GH4U_2153_MONOMER

11. D-mannonate hydro-lyase, EC 4.2.1.8
   H2O + 2-dehydro-3-deoxy-D-gluconate <=> D-mannonate  (intracellular)
   Genes: SP70585_2237 or MetaCyc_GH4U_2191_MONOMER

12. D-Galacturonate aldose-ketose-isomerase, EC 5.3.1.12
   D-Tagaturonate <=> alpha-D-galacturonate  (intracellular)
   Genes: SP70585_2238

13. ATP:L-xylulose 1-phosphotransferase, EC 2.7.1.5
   ATP + L-Xylulose <=> ADP + L-Xylulose 1-phosphate  (intracellular)
   Genes: SP70585_2293

14. D-altronate hydro-lyase (2-dehydro-3-deoxy-D-gluconate-forming), EC 4.2.1.7
   H2O + 2-dehydro-3-deoxy-D-gluconate <=> D-altronate  (intracellular)